One subsystem of AGORA2 Lachnoclostridium nov ERR1204062, a genome-scale metabolic model of Lachnoclostridium nov ERR1204062, version 2.01: 120 reactions and 117 genes.
Reactions are grouped by the subsystem they have in other AGORA2 strains.

1. Demand for ATP, Cytosolic
   ATP + H2O → ADP + H+ + phosphate  (cytoplasm)

2. DNA replication
   → DNA replication  (cytoplasm)
   Genes: (ERR1204062.contigs.RAST.CDS.1169 or ERR1204062.contigs.RAST.CDS.3313) and ERR1204062.contigs.RAST.CDS.748 and (ERR1204062.contigs.RAST.CDS.3239 or ERR1204062.contigs.RAST.CDS.1250) and (ERR1204062.contigs.RAST.CDS.39 or ERR1204062.contigs.RAST.CDS.1876 or ERR1204062.contigs.RAST.CDS.141) and ERR1204062.contigs.RAST.CDS.1687 and unknown gene and (ERR1204062.contigs.RAST.CDS.2601 or ERR1204062.contigs.RAST.CDS.1178 or ERR1204062.contigs.RAST.CDS.2356 or ERR1204062.contigs.RAST.CDS.370 or ERR1204062.contigs.RAST.CDS.3296 or ERR1204062.contigs.RAST.CDS.1664 or ERR1204062.contigs.RAST.CDS.61 or ERR1204062.contigs.RAST.CDS.2607 or ERR1204062.contigs.RAST.CDS.3205 or ERR1204062.contigs.RAST.CDS.58) and ERR1204062.contigs.RAST.CDS.1723 and ERR1204062.contigs.RAST.CDS.3038 and ERR1204062.contigs.RAST.CDS.598 and unknown gene and ERR1204062.contigs.RAST.CDS.1051 and ERR1204062.contigs.RAST.CDS.1246 and ERR1204062.contigs.RAST.CDS.3145 and ERR1204062.contigs.RAST.CDS.1724 and unknown gene and (ERR1204062.contigs.RAST.CDS.3386 or ERR1204062.contigs.RAST.CDS.3294 or ERR1204062.contigs.RAST.CDS.622 or ERR1204062.contigs.RAST.CDS.2052) and (ERR1204062.contigs.RAST.CDS.1251 or ERR1204062.contigs.RAST.CDS.3240) and (ERR1204062.contigs.RAST.CDS.1464 or ERR1204062.contigs.RAST.CDS.2553) and unknown gene and ERR1204062.contigs.RAST.CDS.2201 and ERR1204062.contigs.RAST.CDS.2731 and ERR1204062.contigs.RAST.CDS.1247

3. Protein biosynthesis
   → Protein biosynthesis  (cytoplasm)
   Genes: ERR1204062.contigs.RAST.CDS.565 and ERR1204062.contigs.RAST.CDS.44 and ERR1204062.contigs.RAST.CDS.483 and ERR1204062.contigs.RAST.CDS.1835 and ERR1204062.contigs.RAST.CDS.2871 and ERR1204062.contigs.RAST.CDS.1833 and ERR1204062.contigs.RAST.CDS.1860 and ERR1204062.contigs.RAST.CDS.1872 and ERR1204062.contigs.RAST.CDS.1591 and ERR1204062.contigs.RAST.CDS.1206 and ERR1204062.contigs.RAST.CDS.1964 and ERR1204062.contigs.RAST.CDS.1849 and ERR1204062.contigs.RAST.CDS.1844 and ERR1204062.contigs.RAST.CDS.1837 and ERR1204062.contigs.RAST.CDS.1283 and ERR1204062.contigs.RAST.CDS.935 and ERR1204062.contigs.RAST.CDS.1858 and unknown gene and ERR1204062.contigs.RAST.CDS.1830 and ERR1204062.contigs.RAST.CDS.1590 and ERR1204062.contigs.RAST.CDS.1829 and ERR1204062.contigs.RAST.CDS.1846 and ERR1204062.contigs.RAST.CDS.1004 and ERR1204062.contigs.RAST.CDS.1718 and unknown gene and ERR1204062.contigs.RAST.CDS.1838 and ERR1204062.contigs.RAST.CDS.916 and ERR1204062.contigs.RAST.CDS.1965 and ERR1204062.contigs.RAST.CDS.3447 and ERR1204062.contigs.RAST.CDS.1832 and ERR1204062.contigs.RAST.CDS.1836 and ERR1204062.contigs.RAST.CDS.1831 and ERR1204062.contigs.RAST.CDS.1841 and ERR1204062.contigs.RAST.CDS.742 and ERR1204062.contigs.RAST.CDS.2415 and ERR1204062.contigs.RAST.CDS.3037 and ERR1204062.contigs.RAST.CDS.1842 and ERR1204062.contigs.RAST.CDS.2751 and ERR1204062.contigs.RAST.CDS.2053 and unknown gene and ERR1204062.contigs.RAST.CDS.3015 and ERR1204062.contigs.RAST.CDS.783 and ERR1204062.contigs.RAST.CDS.2528 and ERR1204062.contigs.RAST.CDS.1847 and ERR1204062.contigs.RAST.CDS.3107 and ERR1204062.contigs.RAST.CDS.2051 and ERR1204062.contigs.RAST.CDS.1840 and ERR1204062.contigs.RAST.CDS.2749 and unknown genes and ERR1204062.contigs.RAST.CDS.1845 and ERR1204062.contigs.RAST.CDS.1690 and ERR1204062.contigs.RAST.CDS.1910 and ERR1204062.contigs.RAST.CDS.1086 and ERR1204062.contigs.RAST.CDS.2122 and ERR1204062.contigs.RAST.CDS.3147 and ERR1204062.contigs.RAST.CDS.484 and ERR1204062.contigs.RAST.CDS.1839 and unknown gene and ERR1204062.contigs.RAST.CDS.2123 and ERR1204062.contigs.RAST.CDS.1963 and ERR1204062.contigs.RAST.CDS.1843 and ERR1204062.contigs.RAST.CDS.1857 and ERR1204062.contigs.RAST.CDS.974 and ERR1204062.contigs.RAST.CDS.1871 and ERR1204062.contigs.RAST.CDS.1244 and ERR1204062.contigs.RAST.CDS.3157 and ERR1204062.contigs.RAST.CDS.2725 and ERR1204062.contigs.RAST.CDS.1969 and unknown gene and ERR1204062.contigs.RAST.CDS.2630 and ERR1204062.contigs.RAST.CDS.1848 and ERR1204062.contigs.RAST.CDS.1834 and ERR1204062.contigs.RAST.CDS.1856 and ERR1204062.contigs.RAST.CDS.3016 and ERR1204062.contigs.RAST.CDS.586

4. RNA transcription
   → RNA transcription  (cytoplasm)
   Genes: ERR1204062.contigs.RAST.CDS.1859 and (ERR1204062.contigs.RAST.CDS.510 or ERR1204062.contigs.RAST.CDS.3409 or ERR1204062.contigs.RAST.CDS.1665) and unknown genes and ERR1204062.contigs.RAST.CDS.1182 and ERR1204062.contigs.RAST.CDS.2110 and unknown gene and ERR1204062.contigs.RAST.CDS.1007 and ERR1204062.contigs.RAST.CDS.2463 and unknown gene and ERR1204062.contigs.RAST.CDS.1243 and ERR1204062.contigs.RAST.CDS.2111 and ERR1204062.contigs.RAST.CDS.2730

Boundary reactions, cytoplasm, leaves the system: 4-Hydroxy-benzyl alcohol; 5-deoxyribose; Biotin.

Boundary reactions, cytoplasm, both ways: 4,5-dihydroxy-2,3-pentanedione; Produced biomass; Peptidoglycan polymer (n-1 subunits).

Boundary reactions, extracellular, both ways: meso-2,6-Diaminoheptanedioate; Acetate; N-acetyl-D-glucosamine; Adenosylcobalamin; D-alanine; L-alanine; L-alanyl-L-aspartate; L-alanyl-L-glutamine; L-alanyl-L-glutamate; L-alanylglycine; L-alanyl-L-histidine; L-alanyl-L-leucine; L-alanyl-L-threonine; Arbutin; L-arginine; Arsenobetaine; arsenite; arsenate; Biotin; calcium(2+); Cob(I)alamin; Cob(II)alamin; Cadmium; L-cysteinylglycine; Chloride; Carbon dioxide; Co2+; chromate; Cu2+; 2-deoxy-D-ribose; Fe2+; Fe3+; Ferrichrome; Folate; Formate; D-Fructose; Fumarate; D-Galactose; galactitol; D-Glucosamine; D-glucose; L-glutamine; L-glutamate; Glycine; Glycyl-L-asparagine; Glycyl-L-aspartate; glycine betaine; Glycerol; Glycerol 3-phosphate; Gly-Cys; Glycyl-L-glutamine; Glycyl-L-glutamate; Glycylleucine; Glycyl-L-methionine; Glycylphenylalanine; Glycylproline; Glycyl-L-tyrosine; proton; Water; Hg2+; L-histidine; Hypoxanthine; L-isoleucine; potassium; L-leucine; Maltose; Maltohexaose; maltotriose; D-Mannose; D-Methionine; L-methionine; L-methionyl-L-alanine; L-methionine-R-sulfoxide; L-Methionine Sulfoxide; magnesium; Mn2+; D-Mannitol; Menaquinone 7; Sodium; Ammonium; NMN; O2; octadecanoate (n-C18:0); Ornithine; Lead; L-phenylalanine; Protoheme; hydrogenphosphate; (R)-Pantothenate; Diphosphate; Putrescine; D-ribose; Riboflavin; Salicin; D-glucitol; L-serine; Siroheme; sulfate; Spermidine; Succinate; Sucrose; Thiamin; Thymidine; Trehalose; L-tryptophan; L-tyrosine; uracil; L-valine; Xanthine; Zinc.

Genes: ERR1204062.contigs.RAST.CDS.1169, ERR1204062.contigs.RAST.CDS.3313, ERR1204062.contigs.RAST.CDS.748, ERR1204062.contigs.RAST.CDS.3239, ERR1204062.contigs.RAST.CDS.1250, ERR1204062.contigs.RAST.CDS.39, ERR1204062.contigs.RAST.CDS.1876, ERR1204062.contigs.RAST.CDS.141, ERR1204062.contigs.RAST.CDS.1687, ERR1204062.contigs.RAST.CDS.2601, ERR1204062.contigs.RAST.CDS.1178, ERR1204062.contigs.RAST.CDS.2356, ERR1204062.contigs.RAST.CDS.370, ERR1204062.contigs.RAST.CDS.3296, ERR1204062.contigs.RAST.CDS.1664, ERR1204062.contigs.RAST.CDS.61, ERR1204062.contigs.RAST.CDS.2607, ERR1204062.contigs.RAST.CDS.3205, ERR1204062.contigs.RAST.CDS.58, ERR1204062.contigs.RAST.CDS.1723, ERR1204062.contigs.RAST.CDS.3038, ERR1204062.contigs.RAST.CDS.598, ERR1204062.contigs.RAST.CDS.1051, ERR1204062.contigs.RAST.CDS.1246, ERR1204062.contigs.RAST.CDS.3145, ERR1204062.contigs.RAST.CDS.1724, ERR1204062.contigs.RAST.CDS.3386, ERR1204062.contigs.RAST.CDS.3294, ERR1204062.contigs.RAST.CDS.622, ERR1204062.contigs.RAST.CDS.2052, ERR1204062.contigs.RAST.CDS.1251, ERR1204062.contigs.RAST.CDS.3240, ERR1204062.contigs.RAST.CDS.1464, ERR1204062.contigs.RAST.CDS.2553, ERR1204062.contigs.RAST.CDS.2201, ERR1204062.contigs.RAST.CDS.2731, ERR1204062.contigs.RAST.CDS.1247, ERR1204062.contigs.RAST.CDS.565, ERR1204062.contigs.RAST.CDS.44, ERR1204062.contigs.RAST.CDS.483, ERR1204062.contigs.RAST.CDS.1835, ERR1204062.contigs.RAST.CDS.2871, ERR1204062.contigs.RAST.CDS.1833, ERR1204062.contigs.RAST.CDS.1860, ERR1204062.contigs.RAST.CDS.1872, ERR1204062.contigs.RAST.CDS.1591, ERR1204062.contigs.RAST.CDS.1206, ERR1204062.contigs.RAST.CDS.1964, ERR1204062.contigs.RAST.CDS.1849, ERR1204062.contigs.RAST.CDS.1844, ERR1204062.contigs.RAST.CDS.1837, ERR1204062.contigs.RAST.CDS.1283, ERR1204062.contigs.RAST.CDS.935, ERR1204062.contigs.RAST.CDS.1858, ERR1204062.contigs.RAST.CDS.1830, ERR1204062.contigs.RAST.CDS.1590, ERR1204062.contigs.RAST.CDS.1829, ERR1204062.contigs.RAST.CDS.1846, ERR1204062.contigs.RAST.CDS.1004, ERR1204062.contigs.RAST.CDS.1718, ERR1204062.contigs.RAST.CDS.1838, ERR1204062.contigs.RAST.CDS.916, ERR1204062.contigs.RAST.CDS.1965, ERR1204062.contigs.RAST.CDS.3447, ERR1204062.contigs.RAST.CDS.1832, ERR1204062.contigs.RAST.CDS.1836, ERR1204062.contigs.RAST.CDS.1831, ERR1204062.contigs.RAST.CDS.1841, ERR1204062.contigs.RAST.CDS.742, ERR1204062.contigs.RAST.CDS.2415, ERR1204062.contigs.RAST.CDS.3037, ERR1204062.contigs.RAST.CDS.1842, ERR1204062.contigs.RAST.CDS.2751, ERR1204062.contigs.RAST.CDS.2053, ERR1204062.contigs.RAST.CDS.3015, ERR1204062.contigs.RAST.CDS.783, ERR1204062.contigs.RAST.CDS.2528, ERR1204062.contigs.RAST.CDS.1847, ERR1204062.contigs.RAST.CDS.3107, ERR1204062.contigs.RAST.CDS.2051, ERR1204062.contigs.RAST.CDS.1840, ERR1204062.contigs.RAST.CDS.2749, ERR1204062.contigs.RAST.CDS.1845, ERR1204062.contigs.RAST.CDS.1690, ERR1204062.contigs.RAST.CDS.1910, ERR1204062.contigs.RAST.CDS.1086, ERR1204062.contigs.RAST.CDS.2122, ERR1204062.contigs.RAST.CDS.3147, ERR1204062.contigs.RAST.CDS.484, ERR1204062.contigs.RAST.CDS.1839, ERR1204062.contigs.RAST.CDS.2123, ERR1204062.contigs.RAST.CDS.1963, ERR1204062.contigs.RAST.CDS.1843, ERR1204062.contigs.RAST.CDS.1857, ERR1204062.contigs.RAST.CDS.974, ERR1204062.contigs.RAST.CDS.1871, ERR1204062.contigs.RAST.CDS.1244, ERR1204062.contigs.RAST.CDS.3157, ERR1204062.contigs.RAST.CDS.2725, ERR1204062.contigs.RAST.CDS.1969, ERR1204062.contigs.RAST.CDS.2630, ERR1204062.contigs.RAST.CDS.1848, ERR1204062.contigs.RAST.CDS.1834, ERR1204062.contigs.RAST.CDS.1856, ERR1204062.contigs.RAST.CDS.3016, ERR1204062.contigs.RAST.CDS.586, ERR1204062.contigs.RAST.CDS.1859, ERR1204062.contigs.RAST.CDS.510, ERR1204062.contigs.RAST.CDS.3409, ERR1204062.contigs.RAST.CDS.1665, ERR1204062.contigs.RAST.CDS.1182, ERR1204062.contigs.RAST.CDS.2110, ERR1204062.contigs.RAST.CDS.1007, ERR1204062.contigs.RAST.CDS.2463, ERR1204062.contigs.RAST.CDS.1243, ERR1204062.contigs.RAST.CDS.2111, ERR1204062.contigs.RAST.CDS.2730

Subsystem: Exchange/demand reaction